One subsystem of Path2Models BMID000000141608, a genome-scale metabolic model of Desulfovibrio magneticus (strain ATCC 700980 / DSM 13731 / RS-1): 11 reactions and 10 genes.
The model assigns no subsystems; reactions are grouped by the KEGG pathway of their KEGG reaction, so a group may be only a fragment of its pathway. Arrows are two-way because the pipeline did not curate directions.

1. alpha-D-Glucose 1-phosphate 1,6-phosphomutase, EC 5.4.2.10, 5.4.2.2, 5.4.2.5, 5.4.2.6, 5.4.2.8
   alpha-D-glucose 6-phosphate(2-) ⇌ alpha-D-glucose 1-phosphate(2-)  (intracellular)
   Genes: DMR_25390 or DMR_27100 or MetaCyc_GHJL_2567_MONOMER

2. UTP:alpha-D-glucose-1-phosphate uridylyltransferase, EC 2.7.7.9
   H(+) + diphosphate(3-) + UDP-D-glucose(2-) ⇌ H(+) + UTP (3-) + alpha-D-glucose 1-phosphate(2-)  (intracellular)
   Genes: DMR_25690 or MetaCyc_GHJL_2597_MONOMER

3. UDP-glucose:alpha-D-galactose-1-phosphate uridylyltransferase, EC 2.7.7.12
   alpha-D-galactose 1-phosphate(2-) + UDP-D-glucose(2-) ⇌ alpha-D-glucose 1-phosphate(2-) + UDP-alpha-D-galactose  (intracellular)

4. UDP-glucose 4-epimerase, EC 5.1.3.2
   UDP-D-glucose(2-) ⇌ UDP-alpha-D-galactose  (intracellular)
   Genes: DMR_13040 or MetaCyc_GHJL_1315_MONOMER

5. UDP-D-galactopyranose furanomutase, EC 5.4.99.9
   UDP-alpha-D-galactose ⇌ UDP-alpha-D-galactofuranose  (intracellular)

6. UTP:D-Tagatose 6-phosphate 1-phosphotransferase, EC 2.7.1.11
   2 H(+) + D-tagatose 1,6-bisphosphate + UDP ⇌ UTP (3-) + D-tagatofuranose 6-phosphate(2-)  (intracellular)
   Genes: DMR_35530 or DMR_38050

7. ATP:D-tagatose-6-phosphate 1-phosphotransferase, EC 2.7.1.11, 2.7.1.144, 2.7.1.145, 2.7.1.56
   H(+) + D-tagatose 1,6-bisphosphate + ADP ⇌ ATP + D-tagatofuranose 6-phosphate(2-)  (intracellular)
   Genes: DMR_35530 or DMR_38050

8. CTP:D-Tagatose 6-phosphate 1-phosphotransferase, EC 2.7.1.11
   2 H(+) + D-tagatose 1,6-bisphosphate + CDP ⇌ CTP(3-) + D-tagatofuranose 6-phosphate(2-)  (intracellular)
   Genes: DMR_35530 or DMR_38050

9. ITP:D-Tagatose 6-phosphate 1-phosphotransferase, EC 2.7.1.11
   2 H(+) + D-tagatose 1,6-bisphosphate + IDP ⇌ ITP(3-) + D-tagatofuranose 6-phosphate(2-)  (intracellular)
   Genes: DMR_35530 or DMR_38050

10. ATP:alpha-D-glucose 6-phosphotransferase, EC 2.7.1.1, 2.7.1.2
   H(+) + alpha-D-glucose 6-phosphate(2-) + ADP ⇌ ATP + alpha-D-glucose  (intracellular)
   Genes: DMR_11000

11. alpha-D-Glucose 6-phosphate phosphohydrolase, EC 3.1.3.9
   H2O + alpha-D-glucose 6-phosphate(2-) ⇌ phosphate + alpha-D-glucose  (intracellular)
   Genes: DMR_11000

Subsystem: Galactose metabolism